Thiamine metabolism in Brucella suis (strain ATCC 23445 / NCTC 10510)
Subsystem of Path2Models BMID000000141542, a genome-scale metabolic model of Brucella suis (strain ATCC 23445 / NCTC 10510). It holds 13 reactions and 13 genes.
The model assigns no subsystems; reactions are grouped by the KEGG pathway of their KEGG reaction, so a group may be only a fragment of its pathway. Arrows are two-way because the pipeline did not curate directions.

reaction | equation | compartment | EC | gene rule | PMID
MNXR55955_i: ATP:thiamine-diphosphate phosphotransferase | Thiamin triphosphate + ADP <=> ATP + Thiamine diphosphate | intracellular | 2.7.4.15, 2.7.6.2 | BSUIS_B1232 | -
MNXR59170_i: ATP:thiamine diphosphotransferase | H(+) + AMP + Thiamine diphosphate <=> ATP + Thiamine | intracellular | 2.7.6.2 | BSUIS_B1232 | -
MNXR59331_i: Thiamin hydrolase | H2O + Thiamine <=> H(+) + 4-amino-5-hydroxymethyl-2-methylpyrimidine + 5-(2-hydroxyethyl)-4-methylthiazole | intracellular | 3.5.99.2 | BSUIS_A0211 | -
MNXR2985_i: ATP:4-amino-5-hydroxymethyl-2-methylpyrimidine 5-phosphotransferase | H(+) + ADP + 4-amino-2-methyl-5-phosphonatomethylpyrimidine(2-) <=> ATP + 4-amino-5-hydroxymethyl-2-methylpyrimidine | intracellular | 2.7.1.49 | BSUIS_A0217 or MetaCyc_GJIC_216_MONOMER | -
MNXR2946_i: ATP:4-methyl-5-(2-hydroxyethyl)-thiazole 2-phosphotransferase | H(+) + ADP + 4-methyl-5-(2-phosphonatooxyethyl)thiazole(2-) <=> ATP + 5-(2-hydroxyethyl)-4-methylthiazole | intracellular | 2.7.1.50 | MetaCyc_GJIC_212_MONOMER | -
MNXR55944_i: Thiamin-triphosphate phosphohydrolase | Thiamin triphosphate + H2O <=> H(+) + Thiamine diphosphate + phosphate | intracellular | 3.6.1.28 | BSUIS_B1232 | -
MNXR55959_i: ATP:thiamin-phosphate phosphotransferase | ATP + thiamine(1+) monophosphate(2-) <=> ADP + Thiamine diphosphate | intracellular | 2.7.4.16 | - | -
MNXR17317_i: glycine oxidase | 2-iminoacetate <=> glycine | intracellular | 1.4.3.19 | BSUIS_A0216 | -
MNXR48815_i: L-cysteine:[ThiI] sulfurtransferase | L-cysteine zwitterion + [Enzyme]-cysteine <=> L-alanine zwitterion + [Enzyme]-S-sulfanylcysteine | intracellular | 2.8.1.7 | BSUIS_A0970 or BSUIS_A0974 | -
MNXR55840_i: ATP:4-amino-2-methyl-5-phosphomethylpyrimidine phosphotransferase | 2-Methyl-4-amino-5-hydroxymethylpyrimidine diphosphate + ADP <=> ATP + 4-amino-2-methyl-5-phosphonatomethylpyrimidine(2-) | intracellular | 2.7.4.7 | BSUIS_A0217 or MetaCyc_GJIC_216_MONOMER | -
MNXR55960_i: 2-methyl-4-amino-5-hydroxymethylpyrimidine-diphosphate:4-methyl-5-(2-phosphoethyl)-thiazole 2-methyl-4-aminopyridine-5-methenyltransferase | H(+) + 2-Methyl-4-amino-5-hydroxymethylpyrimidine diphosphate + 4-methyl-5-(2-phosphonatooxyethyl)thiazole(2-) <=> diphosphate(3-) + thiamine(1+) monophosphate(2-) | intracellular | 2.5.1.3 | BSUIS_A0213 or BSUIS_B1183 or MetaCyc_GJIC_3187_MONOMER or MetaCyc_GJIC_212_MONOMER | -
MNXR1819_i: 1-Deoxy-D-xylulose-5-phosphate pyruvate-lyase (carboxylating) | H(+) + pyruvate + D-glyceraldehyde 3-phosphate <=> CO(2) + 1-deoxy-D-xylulose 5-phosphate(2-) | intracellular | 2.2.1.7 | BSUIS_A0462 or MetaCyc_GJIC_458_MONOMER | -
MNXR19154_i: 2-(2-carboxy-4-methylthiazol-5-yl)ethyl phosphate isomerase | 2-(2-carboxy-4-methylthiazol-5-yl)ethyl phosphate <=> (R,Z)- 2-(2-carboxy-4-methylthiazol-5(2H)-ylidene)ethyl phosphate | intracellular | 5.3.99.10 | - | -